24-epi-campesterol, fucosterol, and clionasterol biosynthesis (diatoms) in Phaeodactylum tricornutum
Subsystem of 16bestgem Phaeodactylum tricornutum, a genome-scale metabolic model of Phaeodactylum tricornutum. It holds 9 reactions and 10 genes.

- cycloeucalenol => obtusifoliol in the cytosol. Cycloeucalenol lyase (cyclopropane-decyclizing), encoded by PHATRDRAFT_49447.
- obtusifoliol + 3 dioxygen + 3 a reduced [NADPH-hemoprotein reductase] => 4α-methyl-5α-ergosta-8,14,24(28)-trien-3β-ol + formate + 4 H2O + 3 an oxidized [NADPH-hemoprotein reductase] + H+ in the cytosol. sterol,NADPH:oxygen oxidoreductase (14-methyl cleaving), encoded by PHATRDRAFT_31339.
- 4α-methyl-5α-ergosta-8,14,24(28)-trien-3β-ol + NADPH + H+ => 4α-methylfecosterol + NADP+ in the cytosol. 4α-methyl-5α-ergosta-8,14,24(28)-trien-3β-ol Δ14 reductase, encoded by (PHATR_33304) or (PHATRDRAFT_48260).
- isoavenasterol + 2 a ferrocytochrome b5 + dioxygen + 2 H+ => 5-dehydroisoavenasterol + 2 a ferricytochrome b5 + 2 H2O in the cytosol. RXN-22206, encoded by (PHATRDRAFT_14208) or (PHATRDRAFT_37371) or (PHATRDRAFT_45494).
- 5-dehydroisoavenasterol + NADPH + H+ => fucosterol + NADP+ in the cytosol. RXN-22198, encoded by (PHATRDRAFT_30461) or (PHATRDRAFT_43635).
- S-adenosyl-L-methionine + cycloartenol => H+ + S-adenosyl-L-homocysteine + 24-methylenecycloartanol in the cytosol. rxn07312, encoded by PHATRDRAFT_10824.
- 2 a ferrocytochrome b5 + 2 H+ + episterol + dioxygen => ergosta-5,7,24(28)-trien-3β-ol + 2 H2O + 2 a ferricytochrome b5 in the cytosol. C-5 sterol desaturase, encoded by (PHATRDRAFT_14208) or (PHATRDRAFT_37371) or (PHATRDRAFT_45494).
- ergosta-5,7,24(28)-trien-3β-ol + NADPH + H+ => chalinasterol + NADP+ in the cytosol. RXN-707, encoded by (PHATRDRAFT_30461) or (PHATRDRAFT_43635).
- chalinasterol + NADPH + H+ => 24-epi-campesterol + NADP+ in the cytosol. RXN-22207, encoded by PHATRDRAFT_48260.